One subsystem of 2775506928_genes (wtscott31/megasphaera-mjr8396c-gem), a genome-scale metabolic model of Megasphaera sp. MJR8396C: 6 reactions and 6 genes.

reaction | equation | compartment | EC | gene rule | PMID
ATP:2-dehydro-3-deoxy-D-gluconate 6-phosphotransferase | ATP + 2-keto-3-deoxygluconate → H+ + ADP + 2-Keto-3-deoxy-6-phosphogluconate | cytosol | 2.7.1.178, 2.7.1.45 | 2776381915 | -
2-dehydro-3-deoxy-D-gluconate-6-phosphate D-glyceraldehyde-3-phosphate-lyase | 2-Keto-3-deoxy-6-phosphogluconate ⇌ Pyruvate + Glyceraldehyde3-phosphate | cytosol | 4.1.2.55, 4.1.2.14 | - | -
2-dehydro-3-deoxy-D-galactonate-6-phosphate D-glyceraldehyde-3-phosphate-lyase (pyruvate-forming) | 2-Dehydro-3-deoxy-D-galactonate 6-phosphate ⇌ Pyruvate + Glyceraldehyde3-phosphate | cytosol | 4.1.2.55, 4.1.2.14 | - | -
D-4-Hydroxy-2-oxoglutarate glyoxylate-lyase | (2R)-2-hydroxy-4-oxopentanedioate ⇌ Pyruvate + Glyoxalate | cytosol | 4.1.1.112 | 2776381754 or 2776382270 or 2776382307 | -
2-Dehydro-3-deoxy-D-gluconate:NAD+ 5-oxidoreductase | NAD + 2-keto-3-deoxygluconate ⇌ H+ + NADH + 2,5-Diketo-3-deoxy-D-gluconate | cytosol | 1.1.1.125 | 2776381255 or 2776381916 | -
ATP:2-dehydro-3-deoxy-D-gluconate 6-phosphotransferase | ATP + 2-keto-3-deoxygluconate → H+ + ADP + 2-Dehydro-3-deoxy-D-galactonate 6-phosphate | cytosol | 2.7.1.178, 2.7.1.45 | 2776381915 | -

Genes: 2776381915, 2776381255, 2776381916, 2776381754, 2776382270, 2776382307

Subsystem: 3,6-anhydro-alpha-L-galactopyranose degradation